796 (emmaatlls/git_repository_emma): Alternate Carbon, Levulinate Metabolism
Organism: an organism or community that the file does not name
7 reactions and 1 gene.
The model file names no subsystems; reactions are grouped by the subsystem or pathway that their identifiers have in BiGG, VMH, KEGG or MetaCyc, so a group may be only a fragment of its pathway.

1. Levulinate CoA ligase
   4 Oxopentanoate + ATP + Coenzyme A → 4 Oxopentanoyl CoA + AMP + Diphosphate  (cytosol)

2. 4 Oxopentanoyl CoA 4 dehydrogenase (NAD)
   4 Oxopentanoyl CoA + H+ + Nicotinamide adenine dinucleotide - reduced → 4 Hydroxypentanoyl CoA + Nicotinamide adenine dinucleotide  (cytosol)
   Genes: CPMLCC_04702

3. 4 Hydroxypentanoyl CoA kinase
   4 Hydroxypentanoyl CoA + ATP → 4 Phosphooxypentanoyl CoA + ADP + H+  (cytosol)

4. 4 (Phosphooxy pentanoyl CoA mutase
   4 Phosphooxypentanoyl CoA → 3 Pentenoyl CoA + Phosphate  (cytosol)

5. 4 (Phosphooxy pentanoyl CoA mutase
   3 Pentenoyl CoA ⇌ 2 Pentenoyl CoA  (cytosol)

6. 4 (Phosphooxy pentanoyl CoA mutase
   2 Pentenoyl CoA + H2O → 3-Hydroxypentoyl-CoA  (cytosol)

7. 4 Oxopentanoyl CoA 4 dehydrogenase (NADP)
   4 Oxopentanoyl CoA + H+ + Nicotinamide adenine dinucleotide phosphate - reduced → 4 Hydroxypentanoyl CoA + Nicotinamide adenine dinucleotide phosphate  (cytosol)
   Genes: CPMLCC_04702